iCN718 strain model 470.2026: ALA transport
Organism: Acinetobacter baumannii strain 470.2026
3 reactions and 1 gene.

reaction | equation | compartment | EC | gene rule | PMID
ALAabc: L-alanine transport via ABC system | L-Alanine [extracellular space] + ATP C10H12N5O13P3 [cytosol] + H2O [cytosol] → ADP C10H12N5O10P2 [cytosol] + L-Alanine [cytosol] + H+ [cytosol] + Phosphate [cytosol] | several | - | - | -
ALAt2r: L alanine reversible transport via proton symport | L-Alanine [extracellular space] + H+ [extracellular space] → L-Alanine [cytosol] + H+ [cytosol] | several | - | - | -
ALAt4: Alanine-Sodium symporter | L-Alanine [extracellular space] + Sodium [extracellular space] → L-Alanine [cytosol] + Sodium [cytosol] | several | - | ABAYE0689 | -